One subsystem of blankName (bioengtaltech/eciYali5-GEM), a genome-scale metabolic model of Yarrowia lipolytica CLIB122: 151 reactions and 1 gene.

reaction | equation | compartment | EC | gene rule | PMID
raffinose invertase | raffinose => melibiose + D-fructose | extracellular | - | YALI0F05192g | -
Boundary reactions, extracellular, leaves the system: (1-3)-beta-D-glucan; (R)-lactate; (R)-mevalonate; (S)-lactate; 2-isopropylmalate; carbon dioxide; citrate; L-glycine; L-alanine; L-arabinitol; L-asparagine; L-aspartate; L-glutamate; L-lysine; L-serine; L-threonine; myo-inositol; palmitate; stearate; succinate; urea.
Boundary reactions, extracellular, closed by default: (R)-carnitine; (R)-pantothenate; (R,R)-2,3-butanediol; (S)-malate; 1-(sn-glycero-3-phospho)-1D-myo-inositol; 1-acylglycerophosphocholine; 2'-deoxyadenosine; 2'-deoxyguanosine; 2'-deoxyinosine; 2'-deoxyuridine; 2-oxoglutarate; 4-aminobenzoate; 5-aminolevulinate; 5-formyltetrahydrofolic acid; 7,8-diaminononanoate; 8-amino-7-oxononanoate; 9H-xanthine; acetaldehyde; acetate; adenine; adenosine 3',5'-bismonophosphate; adenosine; allantoate; allantoin; trehalose; alpha-D-glucosamine 6-phosphate; bicarbonate; biotin; choline; cytidine; cytosine; D-arabinose; D-fructose; D-galactose; D-galacturonate; D-glucitol; D-glucose; D-mannose; D-ribose; D-xylose; decanoate; deoxycytidine; dTTP; episterol; ergosterol; ethanol; ethanolamine; fecosterol; FMN; folate; formate; fumarate; gamma-aminobutyrate; glutathione disulfide; glutathione; glycolaldehyde; glyoxylate; guanine; guanosine; hexadecanal; hypoxanthine; inosine; iron; isoamyl acetate; isoamylol; L-arabinose; L-arginine; L-cysteine; L-glucitol; L-glutamine; L-histidine; L-homoserine; L-isoleucine; L-leucine; L-methionine; L-phenylalanine; L-proline; L-sorbose; L-tryptophan; L-tyrosine; L-valine; lanosterol; laurate; maltose; nicotinate; NMN; octanoate; ornithine; oxaloacetate; palmitoleate; pectin; potassium_K.H; putrescine; pyridoxine; pyruvate; riboflavin; S-adenosyl-L-methionine; S-methyl-L-methionine; sn-glycero-3-phosphocholine; sodium_Na.H; spermidine; spermine; sucrose; sulphite; taurine; TDP; thiamine; TMP; thymidine; uracil; uridine; xanthosine; xylitol; zymosterol; 14-demethyllanosterol; ergosta-5,7,22,24(28)-tetraen-3beta-ol; butyrate; hexanoate; oleate; myristate; raffinose; melibiose.
Boundary reactions, extracellular, both ways: ammonium; H+_p+1; oxygen; phosphate; sulphate; H2O.
Boundary reactions, extracellular, enters the system: glycerol.

Subsystem: Exchange